Lactobacillus crispatus strain VMC8 (Tjmoutinho/Lactobacillus): Pantothenate and CoA biosynthesis
Organism: Lactobacillus crispatus
9 reactions and 6 genes.
The model file names no subsystems; reactions are grouped by the subsystem or pathway that their identifiers have in BiGG, VMH, KEGG or MetaCyc, so a group may be only a fragment of its pathway.

1. ATP:pantothenate 4'-phosphotransferase (rxn12510_c), EC 2.7.1.33
   ATP + PAN ⇌ ADP + H+ + 4-phosphopantothenate  (cytosol)
   Genes: (47770__SBML_DOT!SBML_DOT__peg_._2564 or 47770__SBML_DOT!SBML_DOT__peg_._297) or (47770__SBML_DOT!SBML_DOT__peg_._2564 or 47770__SBML_DOT!SBML_DOT__peg_._297)

2. (R)-4'-Phosphopantothenate:L-cysteine ligase (rxn09177_c), EC 6.3.2.5
   CTP + L-Cysteine + 4-phosphopantothenate → PPi + CMP + 2 H+ + (R)-4'-Phosphopantothenoyl-L-cysteine  (cytosol)
   Genes: 47770__SBML_DOT!SBML_DOT__peg_._2205

3. ATP:pantothenate 4'-phosphotransferase (rxn03047_c), EC 2.7.1.33
   ATP + N-Pantothenoylcysteine ⇌ ADP + H+ + (R)-4'-Phosphopantothenoyl-L-cysteine  (cytosol)
   Genes: 47770__SBML_DOT!SBML_DOT__peg_._2564 or 47770__SBML_DOT!SBML_DOT__peg_._297

4. N-[(R)-4'-Phosphopantothenoyl]-L-cysteine carboxy-lyase (rxn02341_c), EC 4.1.1.36
   H+ + (R)-4'-Phosphopantothenoyl-L-cysteine → CO2 + Phosphopantetheine  (cytosol)
   Genes: 47770__SBML_DOT!SBML_DOT__peg_._2205 and 47770__SBML_DOT!SBML_DOT__peg_._2205

5. ATP:pantetheine-4'-phosphate adenylyltransferase (rxn02175_c), EC 2.7.7.3
   ATP + Phosphopantetheine ⇌ PPi + Dephospho-CoA  (cytosol)
   Genes: 47770__SBML_DOT!SBML_DOT__peg_._2085 or 47770__SBML_DOT!SBML_DOT__peg_._295

6. ATP:dephospho-CoA 3'-phosphotransferase (rxn00100_c), EC 2.7.1.24
   ATP + Dephospho-CoA → ADP + CoA + H+  (cytosol)
   Genes: 47770__SBML_DOT!SBML_DOT__peg_._732

7. ATP:pantothenate 4'-phosphotransferase (rxn02128_c), EC 2.7.1.33, 2.7.1.34
   ATP + Pantetheine ⇌ ADP + H+ + Phosphopantetheine  (cytosol)
   Genes: 47770__SBML_DOT!SBML_DOT__peg_._2564 or 47770__SBML_DOT!SBML_DOT__peg_._297

8. [Acyl-carrier-protein] 4'-pantetheine-phosphohydrolase (rxn06022_c), EC 3.1.4.14
   2 H+ + Phosphopantetheine + apo-ACP → H2O + ACP  (cytosol)

9. (R)-4'-Phosphopantothenate:L-cysteine ligase (rxn12512_c), EC 6.3.2.5, 6.3.2.51
   ATP + L-Cysteine + 4-phosphopantothenate → PPi + AMP + 2 H+ + (R)-4'-Phosphopantothenoyl-L-cysteine  (cytosol)
   Genes: 47770__SBML_DOT!SBML_DOT__peg_._2205